Selenocompound metabolism in Yersinia enterocolitica subsp. palearctica serotype O:3 (strain DSM 13030 / CIP 106945 / Y11)
Subsystem of Path2Models BMID000000142626, a genome-scale metabolic model of Yersinia enterocolitica subsp. palearctica serotype O:3 (strain DSM 13030 / CIP 106945 / Y11). It holds 12 reactions and 13 genes.
The model assigns no subsystems; reactions are grouped by the KEGG pathway of their KEGG reaction, so a group may be only a fragment of its pathway. Arrows are two-way because the pipeline did not curate directions.

1. Hydrogen selenide:NADP+ oxidoreductase, EC 1.8.1.2, 1.8.1.9
   2 H(+) + 3 H2O + 3 NADP(+) + hydrogen selenide <-> 5 H(+) + selenous acid + 3 NADPH  (intracellular)
   Genes: trxB

2. ATP:selenide, water phosphotransferase, EC 2.7.9.3
   H2O + ATP + hydrogen selenide <-> H(+) + selenophosphate + AMP + phosphate  (intracellular)
   Genes: selD

3. selenophosphate:L-seryl-tRNASec selenium transferase, EC 2.9.1.1
   H(+) + phosphate + L-selenocysteinyl-tRNA(Sec) <-> selenophosphate + L-seryl-tRNA(Sec)  (intracellular)
   Genes: Y11_RS12600 or selA

4. L-selenocysteine selenide-lyase (L-alanine-forming), EC 4.4.1.16
   H(+) + L-alanine zwitterion + an oxidized electron acceptor + hydrogen selenide <-> AH2 + L-selenocysteine zwitterion  (intracellular)
   Genes: sufS

5. O-phosphorylhomoserine:selenocysteine Se-(3-amino-3-carboxypropyl)transferase, EC 2.5.1.-, 2.5.1.48
   H(+) + O-phosphonato-L-homoserine(2-) + L-selenocysteine zwitterion <-> H(+) + L-selenocystathionine + phosphate  (intracellular)
   Genes: metB

6. O4-succinyl-L-homoserine:L-selenocysteine Se-(3-amino-3-carboxypropyl)transferase, EC 2.5.1.48
   H(+) + L-selenocystathionine + succinate(2-) <-> L-selenocysteine zwitterion + O-succinyl-L-homoserinate(1-)  (intracellular)
   Genes: metB

7. Selenocystathionine L-homocysteine-lyase (deaminating), EC 4.4.1.8
   2 H(+) + NH4(+) + pyruvate + selenohomocysteine <-> 2 H(+) + L-selenocystathionine + H2O  (intracellular)
   Genes: Y11_RS04655 or metC

8. ATP:selenate adenylyltransferase, EC 2.7.7.4
   2 H(+) + selenic acid + ATP <-> 2 H(+) + diphosphate(3-) + adenosine 5'-phosphoselenate  (intracellular)
   Genes: cysN or cysD

9. Selenomethionine:tRNAMet ligase (AMP-forming), EC 6.1.1.10
   diphosphate(3-) + AMP + Sem-tRNA(Met) <-> L-selenomethionine + ATP + tRNA(Met)  (intracellular)
   Genes: metG

10. 5-methyltetrahydropteroyltri-L-glutamate:L-selenohomocysteine Se-methyltransferase, EC 2.1.1.13, 2.1.1.14
   5 H(+) + L-selenomethionine + tetrahydropteroyltri-L-glutamate(4-) <-> 5 H(+) + selenohomocysteine + 5-methyltetrahydropteroyltri-L-glutamate(4-)  (intracellular)
   Genes: metH or metE

11. Se-methyl-L-selenocysteine methaneselenol-lyase (deaminating; pyruvate-forming), EC 4.4.1.16
   H2O + Se-methyl-L-selenocysteine zwitterion <-> NH4(+) + pyruvate + methylselenol  (intracellular)
   Genes: sufS

12. methaneselenol:NADP+ oxidoreductase, EC 1.8.1.9
   2 H2O + 2 NADP(+) + methylselenol <-> 2 H(+) + Methylselenic acid + 2 NADPH  (intracellular)
   Genes: trxB

Genes: trxB, selD, metG, metB, sufS, cysN, cysD, Y11_RS12600, selA, Y11_RS04655, metC, metH, metE